Cardiolipin Biosynthesis CL(22:5(7Z,10Z,13Z,16Z,19Z)/18:1(9Z)/18:2(9Z,12Z)/14:0) (SMP0701032)

Organism: Rattus norvegicus
Category: Metabolite Pathway / Metabolic
Propagated by homology from SMP0241479

Description:
Cardiolipin (CL) is an important component of the inner mitochondrial membrane where it constitutes about 20% of the total lipid composition. It is essential for the optimal function of numerous enzymes that are involved in mitochondrial energy metabolism (Wikipedia). Cardiolipin biosynthesis occurs mainly in the mitochondria, but there also exists an alternative synthesis route for CDP-diacylglycerol that takes place in the endoplasmic reticulum. This second route may supplement this pathway. All membrane-localized enzymes are coloured dark green in the image. First, dihydroxyacetone phosphate (or glycerone phosphate) from glycolysis is used by the cytosolic enzyme glycerol-3-phosphate dehydrogenase [NAD(+)] to synthesize sn-glycerol 3-phosphate. Second, the mitochondrial outer membrane enzyme glycerol-3-phosphate acyltransferase esterifies an acyl-group to the sn-1 position of sn-glycerol 3-phosphate to form 1-acyl-sn-glycerol 3-phosphate (lysophosphatidic acid or LPA). Third, the enzyme 1-acyl-sn-glycerol-3-phosphate acyltransferase converts LPA into phosphatidic acid (PA or 1,2-diacyl-sn-glycerol 3-phosphate) by esterifying an acyl-group to the sn-2 position of the glycerol backbone. PA is then transferred to the inner mitochondrial membrane to continue cardiolipin synthesis. Fourth, magnesium-dependent phosphatidate cytidylyltransferase catalyzes the conversion of PA into CDP-diacylglycerol. Fifth, CDP-diacylglycerol--glycerol-3-phosphate 3-phosphatidyltransferase synthesizes phosphatidylglycerophosphate (PGP). Sixth, phosphatidylglycerophosphatase and protein-tyrosine phosphatase dephosphorylates PGP to form phosphatidylglycerol (PG). Last, cardiolipin synthase catalyzes the synthesis of cardiolipin by transferring a phosphatidyl group from a second CDP-diacylglycerol to PG. It requires a divalent metal cation cofactor.

References:
PMID 15057822, PMID 22673903, PMID 15489334, PMID 15632090